One subsystem of filtered-Reactions.tbl (DriesClose/Validation-PaRMMoSaHN), a genome-scale metabolic model of an organism or community that the file does not name: 15 reactions and 9 genes.

1. L-Leucine:2-oxoglutarate aminotransferase, EC 2.6.1.42
   2-Oxoglutarate + L-Leucine <-> L-Glutamate + 4MOP  (cytosol)
   Genes: MAHDIM_07335
   KEGG R01090; MetaNetX MNXR96229

2. L-Valine:2-oxoglutarate aminotransferase, EC 2.6.1.42
   2-Oxoglutarate + L-Valine <-> L-Glutamate + 3-Methyl-2-oxobutanoate  (cytosol)
   Genes: MAHDIM_07335
   KEGG R01214; MetaNetX MNXR96230

3. L-Isoleucine:2-oxoglutarate aminotransferase, EC 2.6.1.42
   2-Oxoglutarate + L-Isoleucine <-> L-Glutamate + 3MOP  (cytosol)
   Genes: MAHDIM_07335
   KEGG R02199; MetaNetX MNXR96228

4. 2,3-Dihydroxy-3-methylbutanoate hydro-lyase, EC 4.2.1.9
   2,3-Dihydroxy-isovalerate -> H2O + 3-Methyl-2-oxobutanoate  (cytosol)
   Genes: MAHDIM_06890
   KEGG R01209; MetaNetX MNXR106867

5. (R)-2,3-Dihydroxy-3-methylbutanoate hydro-lyase, EC 4.2.1.9
   (2R)-2,3-dihydroxy-3-methylbutanoate -> H2O + 3-Methyl-2-oxobutanoate  (cytosol)
   Genes: MAHDIM_06890

6. pyruvate:pyruvate acetaldehydetransferase (decarboxylating), EC 2.2.1.6, 4.1.3.18
   H+ + 2 Pyruvate -> CO2 + ALCTT  (cytosol)
   Genes: (MAHDIM_06735 or MAHDIM_06895 or MAHDIM_11745) and MAHDIM_06900
   KEGG R00006; MetaNetX MNXR106335

7. 2-Acetolactate pyruvate-lyase (carboxylating), EC 2.2.1.6, 4.1.3.18
   ALCTT + TPP <-> Pyruvate + 2-Hydroxyethyl-ThPP  (cytosol)
   Genes: (MAHDIM_06735 or MAHDIM_06895 or MAHDIM_11745) and MAHDIM_06900
   KEGG R03050; MetaNetX MNXR107912

8. pyruvate:thiamin diphosphate acetaldehydetransferase (decarboxylating), EC 2.2.1.6, 4.1.3.18
   H+ + Pyruvate + TPP -> CO2 + 2-Hydroxyethyl-ThPP  (cytosol)
   Genes: MAHDIM_00660 and (MAHDIM_00665 or MAHDIM_06900) and (MAHDIM_06735 or MAHDIM_06895 or MAHDIM_11745)
   KEGG R00014; MetaNetX MNXR102428

9. (S)-2-Aceto-2-hydroxybutanoate pyruvate-lyase (carboxylating), EC 2.2.1.6, 4.1.3.18
   2-Hydroxyethyl-ThPP + 2-Oxobutyrate <-> TPP + 2-Aceto-2-hydroxybutanoate  (cytosol)
   Genes: (MAHDIM_06735 or MAHDIM_06895 or MAHDIM_11745) and MAHDIM_06900

10. (S)-2-Acetolactate pyruvate-lyase (carboxylating), EC 2.2.1.6, 4.1.3.18
   TPP + (2S)-2-hydroxy-2-methyl-3-oxobutanoate <-> Pyruvate + 2-Hydroxyethyl-ThPP  (cytosol)
   Genes: (MAHDIM_06735 or MAHDIM_06895 or MAHDIM_11745) and MAHDIM_06900

11. pyruvate:2-oxobutanoate acetaldehydetransferase (decarboxylating), EC 2.2.1.6, 4.1.3.18
   H+ + Pyruvate + 2-Oxobutyrate -> CO2 + 2-Aceto-2-hydroxybutanoate  (cytosol)
   Genes: (MAHDIM_06735 or MAHDIM_06895 or MAHDIM_11745) and MAHDIM_06900

12. ketol-acid reductoisomerase (2-Acetolactate), EC 1.1.1.86, 1.1.1.89
   H+ + NADPH + 2-Aceto-2-hydroxybutanoate <-> NADP + 2,3-Dihydroxy-3-methylvalerate  (cytosol)
   Genes: MAHDIM_06905

13. (R)-2,3-Dihydroxy-3-methylpentanoate hydro-lyase, EC 4.2.1.9
   2,3-Dihydroxy-3-methylvalerate -> H2O + 3MOP  (cytosol)
   Genes: MAHDIM_06890

14. dihydroxy-acid dehydratase (2,3-dihydroxy-3-methylpentanoate), EC 4.2.1.9
   2,3-Dihydroxy-3-methylvalerate -> H2O + (R)-2-Oxo-3-methylpentanoate  (cytosol)
   Genes: MAHDIM_06890

15. pyruvate:pyruvate acetaldehydetransferase (decarboxylating), EC 2.2.1.6, 4.1.3.18
   H+ + 2 Pyruvate -> CO2 + (2S)-2-hydroxy-2-methyl-3-oxobutanoate  (cytosol)
   Genes: (MAHDIM_06735 or MAHDIM_06895 or MAHDIM_11745) and MAHDIM_06900

Subsystem: L-isoleucine biosynthesis IV